Cell wall biosynthesis in Acinetobacter baumannii OIFC065
Subsystem of AGORA2 Acinetobacter baumannii OIFC065, a genome-scale metabolic model of Acinetobacter baumannii OIFC065, version 2.01. It holds 34 reactions and 19 genes.

reaction | equation | compartment | EC | gene rule | PMID
Ethanolamine ammonia-lyase | Ethanolamine => Acetaldehyde + Ammonium | cytosol | 4.3.1.7 | ACIN5065_RS17050 or ACIN5065_RS17045 | -
glucosamine-1-phosphate N-acetyltransferase | Acetyl-CoA + D-Glucosamine 1-phosphate => N-Acetyl-D-glucosamine 1-phosphate + CoA + H+ | cytosol | 2.3.1.157 | 903932.3.685_5_4.peg | -
glutamine synthetase (uaaAgld) | ATP + Ammonium + Undecaprenyl-diphospho-N-acetylmuramoyl-(N-acetylglucosamine)-L-alanyl-D-glutamyl-L-lysyl-D-alanyl-D-alanine => ADP + H+ + phosphate + Undecaprenyl-diphospho-N-acetylmuramoyl-(N-acetylglucosamine)-L-alanyl-D-glutaminyl-L-lysyl-D-alanyl-D-alanine | cytosol | 6.3.1.2 | ACIN5065_RS13915 | -
3-hydroxybutyryl-CoA dehydrogenase | 3-hydroxyadipyl-CoA + NAD+ => 2 H+ + NADH + 3-Oxoadipyl-CoA | cytosol | 1.1.1.157 | - | -
Hexadecanoyl(palmitoyl)-glycerol-3-phosphate O-acyltransferase | Glycerol 3-phosphate + fa6coa,Iso-C16:0 CoA Isohexadecanoyl-CoA <=> 1-hexadecanoyl-sn-glycerol 3-phosphate + CoA | cytosol | - | ACIN5065_RS09635 | -
phosphoglucosamine mutase | D-Glucosamine 1-phosphate <=> D-Glucosamine 6-phosphate | cytosol | 5.4.2.10 | 903932.3.761_3.peg | -
Polyglycerol-phosphate alpha-glucosyltransferase | Prenol-45n teichoic acid + 45 UDPglucose <=> 45 H+ + Prenol-45n teichoic acid-glucose substituted + 45 UDP | cytosol | - | ACIN5065_RS10760 or ACIN5065_RS07280 | -
Stearoyl-glycerol-3-phosphate O-acyltransferase | Glycerol 3-phosphate + Stearoyl-CoA (n-C18:0CoA) => 1-octadecanoyl-sn-glycerol 3-phosphate + CoA | cytosol | - | ACIN5065_RS09635 | -
Tetradecanoyl-CoA(myristoyl)-glycerol-3-phosphate O-acyltransferase | Glycerol 3-phosphate + Tetradecanoyl-CoA (n-C14:0CoA) <=> 1-tetradecanoyl-sn-glycerol 3-phosphate + CoA | cytosol | - | ACIN5065_RS09635 | -
DTDP-4-Dehydrorhamnose 3, 5-Epimerase | dTDP-4-dehydro-6-deoxy-alpha-D-glucose(2-) => dTDP-4-dehydro-6-deoxy-L-mannose(2-) | cytosol | 5.1.3.13 | - | -
Myristoyl-lipoteichoic acid synthesis n=24 linked glucose substituted | Myristoyllipoteichoic acid (n=24), linked, unsubstituted + 24 UDPglucose <=> 24 H+ + Myristoyllipoteichoic acid (n=24), linked, glucose substituted + 24 UDP | cytosol | - | ACIN5065_RS07280 or ACIN5065_RS10760 | -
Palmitoyl-lipoteichoic acid synthesis n=24 linked glucose substituted | Palmitoyllipoteichoic acid (n=24), linked, unsubstituted + 24 UDPglucose <=> 24 H+ + Palmitoyllipoteichoic acid (n=24), linked, glucose substituted + 24 UDP | cytosol | - | ACIN5065_RS07280 or ACIN5065_RS10760 | -
Stearoyl-lipoteichoic acsd synthesis n=24 linked glucose substituted | Stearoyllipoteichoic acid (n=24), linked, unsubstituted + 24 UDPglucose <=> 24 H+ + Stearoyllipoteichoic acid (n=24), linked, glucose substituted + 24 UDP | cytosol | - | ACIN5065_RS10760 or ACIN5065_RS07280 | -
Anteisopentadecanoyl-lipoteichoic acid synthesis n=24 linked glucose substituted | Anteisopentadecanoyllipoteichoic acid (n=24), linked, unsubstituted + 24 UDPglucose <=> Anteisopentadecanoyllipoteichoic acid (n=24), linked, glucose substituted + 24 H+ + 24 UDP | cytosol | - | ACIN5065_RS10760 or ACIN5065_RS07280 | -
Anteisoheptadecanoyl-lipoteichoic acid synthesis n=24 linked glucose substituted | Anteisoheptadecanoyllipoteichoic acid (n=24), linked, unsubstituted + 24 UDPglucose <=> Anteisoheptadecanoyllipoteichoic acid (n=24), linked, glucose substituted + 24 H+ + 24 UDP | cytosol | - | ACIN5065_RS10760 or ACIN5065_RS07280 | -
Isotetradecanoyl-lipoteichoic acid synthesis n=24 linked glucose substituted | Isotetradecanoyllipoteichoic acid (n=24), linked, unsubstituted + 24 UDPglucose <=> 24 H+ + Isotetradecanoyllipoteichoic acid (n=24), linked, glucose substituted + 24 UDP | cytosol | - | ACIN5065_RS10760 or ACIN5065_RS07280 | -
Isopentadecanoyl-lipoteichoic acid synthesis n=24 linked glucose substituted | Isopentadecanoyllipoteichoic acid (n=24), linked, unsubstituted + 24 UDPglucose <=> 24 H+ + Isopentadecanoyllipoteichoic acid (n=24), linked, glucose substituted + 24 UDP | cytosol | - | ACIN5065_RS10760 or ACIN5065_RS07280 | -
Isohexadecanoyl-lipoteichoic acid synthesis n=24 linked glucose substituted | Isohexadecanoyllipoteichoic acid (n=24), linked, unsubstituted + 24 UDPglucose <=> 24 H+ + Isohexadecanoyllipoteichoic acid (n=24), linked, glucose substituted + 24 UDP | cytosol | - | ACIN5065_RS10760 or ACIN5065_RS07280 | -
Isoheptadecanoyl-lipoteichoic acid synthesis n=24 linked glucose substituted | Isoheptadecanoyllipoteichoic acid (n=24), linked, unsubstituted + 24 UDPglucose <=> 24 H+ + Isoheptadecanoyllipoteichoic acid (n=24), linked, glucose substituted + 24 UDP | cytosol | - | ACIN5065_RS10760 or ACIN5065_RS07280 | -
UDP-N-acetylenolpyruvoylglucosamine reductase | H+ + NADPH + UDP-N-acetyl-3-O-(1-carboxyvinyl)-D-glucosamine => NADP+ + UDP-N-acetylmuramate | cytosol | 1.1.1.158 | ACIN5065_RS17340 | -
UDP-N-acetylmuramoyl-L-alanine synthetase | L-alanine + ATP + UDP-N-acetylmuramate => ADP + H+ + phosphate + UDP-N-acetylmuramoyl-L-alanine | cytosol | 6.3.2.8 | ACIN5065_RS08415 | -
UDP-N-acetylmuramoyl-L-alanyl-D-glutamate synthetase | ATP + D-Glutamate + UDP-N-acetylmuramoyl-L-alanine => ADP + H+ + phosphate + UDP-N-acetylmuramoyl-L-alanyl-D-glutamate | cytosol | 6.3.2.9 | ACIN5065_RS07450 | -
UDP-N-acetylmuramoyl-L-alanyl-D-glutamyl-meso-2,6-diaminopimelate synthetase | meso-2,6-Diaminoheptanedioate + ATP + UDP-N-acetylmuramoyl-L-alanyl-D-glutamate => ADP + H+ + phosphate + UDP-N-acetylmuramoyl-L-alanyl-D-gamma-glutamyl-meso-2,6-diaminopimelate | cytosol | 6.3.2.13 | ACIN5065_RS09095 | -
UDP-N-acetylmuramoyl-L-alanyl-D-glutamyl-meso-2,6-diaminopimeloyl-D-alanyl-D-alanine synthetase | D-Alanyl-D-alanine + ATP + UDP-N-acetylmuramoyl-L-alanyl-D-gamma-glutamyl-meso-2,6-diaminopimelate => ADP + H+ + phosphate + UDP-N-acetylmuramoyl-L-alanyl-D-glutamyl-meso-2,6-diaminopimeloyl-D-alanyl-D-alanine | cytosol | 6.3.2.15 | - | -
phospho-N-acetylmuramoyl-pentapeptide-transferase (meso-2,6-diaminopimelate) | Undecaprenyl phosphate + UDP-N-acetylmuramoyl-L-alanyl-D-glutamyl-meso-2,6-diaminopimeloyl-D-alanyl-D-alanine => Undecaprenyl-diphospho-N-acetylmuramoyl-L-alanyl-D-glutamyl-meso-2,6-diaminopimeloyl-D-alanyl-D-alanine + UMP | cytosol | 2.7.8.13 | ACIN5065_RS09105 | -
UDP-N-acetylglucosamine-N-acetylmuramyl-(pentapeptide)pyrophosphoryl-undecaprenol N-acetylglucosamine transferase | UDP-N-acetyl-alpha-D-glucosamine(2-) + Undecaprenyl-diphospho-N-acetylmuramoyl-L-alanyl-D-glutamyl-meso-2,6-diaminopimeloyl-D-alanyl-D-alanine => H+ + Undecaprenyl-diphospho-N-acetylmuramoyl-(N-acetylglucosamine)-L-ala-D-glu-meso-2,6-diaminopimeloyl-D-ala-D-ala + UDP | cytosol | 2.4.1.227 | ACIN5065_RS08410 | -
glutamine synthetase (uaagmda) | ATP + Ammonium + Undecaprenyl-diphospho-N-acetylmuramoyl-(N-acetylglucosamine)-L-ala-D-glu-meso-2,6-diaminopimeloyl-D-ala-D-ala => ADP + H+ + phosphate + Undecaprenyl-diphospho-N-acetylmuramoyl-(N-acetylglucosamine)-L-alanyl-D-glutaminyl-meso-2,6-diaminopimeloyl-D-alanyl-D-alanine | cytosol | 6.3.1.2 | ACIN5065_RS13915 | -
Peptidoglycan subunit synthesis | Peptidoglycan polymer (n-1 subunits) + H+ + Undecaprenyl-diphospho-N-acetylmuramoyl-(N-acetylglucosamine)-L-ala-D-glu-meso-2,6-diaminopimeloyl-D-ala-D-ala => Peptidoglycan polymer (n subunits) + CO2 + Undecaprenyl diphosphate | cytosol | - | ACIN5065_RS09120 or ACIN5065_RS13280 | -
undecaprenyl-diphosphatase | H2O + Undecaprenyl diphosphate => H+ + phosphate + Undecaprenyl phosphate | cytosol | 3.6.1.27 | ACIN5065_RS10100 | -
phospho-N-acetylmuramoyl-pentapeptide-transferase (gamma-glutamate) | UDP-N-acetylmuramoyl-L-alanyl-gamma-D-glutamyl-L-lysyl-D-alanyl-D-alanine + Undecaprenyl phosphate => Undecaprenyl-diphospho-N-acetylmuramoyl-L-alanyl-gamma-D-glutamyl-L-lysyl-D-alanyl-D-alanine + UMP | cytosol | 2.7.8.13 | ACIN5065_RS09105 | -
UDP-N-acetylglucosamine-N-acetylmuramyl-(pentapeptide)pyrophosphoryl-undecaprenol N-acetylglucosamine transferase | Undecaprenyl-diphospho-N-acetylmuramoyl-L-alanyl-gamma-D-glutamyl-L-lysyl-D-alanyl-D-alanine + UDP-N-acetyl-alpha-D-glucosamine(2-) => H+ + Undecaprenyl-diphospho-N-acetylmuramoyl-(N-acetylglucosamine)-L-alanyl-gamma-D-glutamyl-L-lysyl-D-alanyl-D-alanine + UDP | cytosol | 2.4.1.227 | ACIN5065_RS08410 | -
glutamine synthetase (uaaGgla) | ATP + Ammonium + Undecaprenyl-diphospho-N-acetylmuramoyl-(N-acetylglucosamine)-L-alanyl-gamma-D-glutamyl-L-lysyl-D-alanyl-D-alanine => ADP + H+ + phosphate + Undecaprenyl-diphospho-N-acetylmuramoyl-(N-acetylglucosamine)-L-alanyl-D-isoglutaminyl-L-lysyl-D-alanyl-D-alanine | cytosol | 6.3.1.2 | ACIN5065_RS13915 | -
Undecaprenyl diphosphate synthase | Farnesyl diphosphate + 8 Isopentenyl diphosphate => 8 Diphosphate + Undecaprenyl diphosphate | cytosol | 2.5.1.31 | ACIN5065_RS17585 | -
URFGTT | 2-Octaprenyl-6-methoxy-1,4-benzoquinone + S-Adenosyl-L-methionine => 2-Octaprenyl-3-methyl-6-methoxy-1,4-benzoquinone + S-Adenosyl-L-homocysteine + H+ | cytosol | 2.1.1.- | 903932.3.3053_13.peg | -